Cecum.out.p_ctg.gfa.seq.fa.len.circular.fa.120 (ParkinsonLab/ChickenGIT_modeling): acetate conversion to acetyl-CoA
Organism: an organism or community that the file does not name
3 reactions.

1. Acetate:CoA ligase (AMP-forming), EC 6.2.1.1
   ATP + CoA + Acetate -> PPi + H+ + Acetyl-CoA + AMP  (cytosol)

2. ATP:acetate adenylyltransferase, EC 6.2.1.1
   ATP + Acetate -> PPi + Acetyl adenylate  (cytosol)

3. acetyl adenylate:CoA acetyltransferase, EC 6.2.1.1
   CoA + Acetyl adenylate -> H+ + Acetyl-CoA + AMP  (cytosol)